One subsystem of Path2Models BMID000000140860, a genome-scale metabolic model of Myxococcus xanthus (strain DK 1622): 4 reactions and 3 genes.
The model assigns no subsystems; reactions are grouped by the KEGG pathway of their KEGG reaction, so a group may be only a fragment of its pathway. Arrows are two-way because the pipeline did not curate directions.

reaction | equation | compartment | EC | gene rule | PMID
Glycocholate amidohydrolase | glycocholate + H2O ⇌ glycine + cholate | intracellular | 3.5.1.24 | MXAN_RS26225 or MetaCyc_GIWU_5369_MONOMER | -
Taurocholate amidohydrolase | H2O + Taurocholate ⇌ taurine + cholate | intracellular | 3.5.1.24 | MXAN_RS26225 | -
3alpha,7alpha,12alpha-trihydroxy-5beta-cholestan-26-oyl-CoA 25-epimerase | (25R)-3alpha,7alpha,12alpha-trihydroxy-5beta-cholestan-26-oyl-CoA(4-) ⇌ (25S)-3α,7α,12α-trihydroxy-5β-cholestanoyl-CoA | intracellular | 5.1.99.4 | MetaCyc_GIWU_2937_MONOMER | -
3alpha,7alpha-dihydroxy-5beta-cholestanoyl-CoA 25-epimerase | (25R)-3alpha,7alpha-dihydroxy-5beta-cholestan-26-oyl-CoA(4-) ⇌ (25S)-3α,7α-dihydroxy-5β-cholestanoyl-CoA | intracellular | 5.1.99.4 | MetaCyc_GIWU_2937_MONOMER | -

Genes: MXAN_RS26225, MetaCyc_GIWU_5369_MONOMER, MetaCyc_GIWU_2937_MONOMER

Subsystem: Primary bile acid biosynthesis